Cardiolipin Biosynthesis CL(18:0/18:2(9Z,12Z)/16:1(9Z)/16:1(9Z)) (SMP0069658, PW070672)

Organism: Mus musculus
Category: Metabolic

Description:
Cardiolipin (CL) is an important component of the inner mitochondrial membrane where it constitutes about 20% of the total lipid composition. It is essential for the optimal function of numerous enzymes that are involved in mitochondrial energy metabolism (Wikipedia). Cardiolipin biosynthesis occurs mainly in the mitochondria, but there also exists an alternative synthesis route for CDP-diacylglycerol that takes place in the endoplasmic reticulum. This second route may supplement this pathway. All membrane-localized enzymes are coloured dark green in the image. First, dihydroxyacetone phosphate (or glycerone phosphate) from glycolysis is used by the cytosolic enzyme glycerol-3-phosphate dehydrogenase [NAD(+)] to synthesize sn-glycerol 3-phosphate. Second, the mitochondrial outer membrane enzyme glycerol-3-phosphate acyltransferase esterifies an acyl-group to the sn-1 position of sn-glycerol 3-phosphate to form 1-acyl-sn-glycerol 3-phosphate (lysophosphatidic acid or LPA). Third, the enzyme 1-acyl-sn-glycerol-3-phosphate acyltransferase converts LPA into phosphatidic acid (PA or 1,2-diacyl-sn-glycerol 3-phosphate) by esterifying an acyl-group to the sn-2 position of the glycerol backbone. PA is then transferred to the inner mitochondrial membrane to continue cardiolipin synthesis. Fourth, magnesium-dependent phosphatidate cytidylyltransferase catalyzes the conversion of PA into CDP-diacylglycerol. Fifth, CDP-diacylglycerol--glycerol-3-phosphate 3-phosphatidyltransferase synthesizes phosphatidylglycerophosphate (PGP). Sixth, phosphatidylglycerophosphatase and protein-tyrosine phosphatase dephosphorylates PGP to form phosphatidylglycerol (PG). Last, cardiolipin synthase catalyzes the synthesis of cardiolipin by transferring a phosphatidyl group from a second CDP-diacylglycerol to PG. It requires a divalent metal cation cofactor.

Steps:
1. NADH + Dihydroxyacetone phosphate + Hydrogen Ion => NAD + Glycerol 3-phosphate; catalysed by Glycerol-3-phosphate dehydrogenase [NAD(+)], cytoplasmic (Gpd1)
2. Stearoyl-CoA + Glycerol 3-phosphate => Coenzyme A + LPA(18:0/0:0); catalysed by Glycerol-3-phosphate acyltransferase 1, mitochondrial (Gpam)
3. Linoleoyl-CoA + LPA(18:0/0:0) => Coenzyme A + PA(18:0/18:2(9Z,12Z)); catalysed by 1-acyl-sn-glycerol-3-phosphate acyltransferase epsilon (Agpat5)
4. Transport: PA(18:0/18:2(9Z,12Z)) [Mitochondrial Outer Membrane] => PA(18:0/18:2(9Z,12Z)) [Mitochondrial Inner Membrane]
5. Cytidine triphosphate + PA(18:0/18:2(9Z,12Z)) => CDP-DG(18:0/18:2(9Z,12Z)) + Pyrophosphate; catalysed by Phosphatidate cytidylyltransferase 2 (Cds2); EC 2.7.7.41
6. CDP-DG(18:0/18:2(9Z,12Z)) + Glycerol 3-phosphate => Cytidine monophosphate + PGP(18:0/18:2(9Z,12Z)); catalysed by CDP-diacylglycerol--glycerol-3-phosphate 3-phosphatidyltransferase, mitochondrial (Pgs1); EC 2.7.8.5
7. Water + PGP(18:0/18:2(9Z,12Z)) => PG(18:0/18:2(9Z,12Z)) + Phosphate; catalysed by Phosphatidylglycerophosphatase and protein-tyrosine phosphatase 1 (Ptpmt1)
8. PG(18:0/18:2(9Z,12Z)) + CDP-DG(16:1(9Z)/16:1(9Z)) => Cytidine monophosphate + CL(18:0/18:2(9Z,12Z)/16:1(9Z)/16:1(9Z)); catalysed by Cardiolipin synthase (CMP-forming) (Crls1)

Linked pathways:
Glycolysis via Dihydroxyacetone phosphate

Proteins:
Glycerol-3-phosphate acyltransferase 1, mitochondrial (Gpam, Q61586); Phosphatidylglycerophosphatase and protein-tyrosine phosphatase 1 (Ptpmt1, Q66GT5); CDP-diacylglycerol--glycerol-3-phosphate 3-phosphatidyltransferase, mitochondrial (Pgs1, Q8BHF7); Phosphatidate cytidylyltransferase 2 (Cds2, Q99L43); 1-acyl-sn-glycerol-3-phosphate acyltransferase epsilon (Agpat5, Q9D1E8); Cardiolipin synthase (CMP-forming) (Crls1, Q80ZM8); Glycerol-3-phosphate dehydrogenase [NAD(+)], cytoplasmic (Gpd1, P13707)

Metabolites:
CDP-DG(16:1(9Z)/16:1(9Z)); CDP-DG(18:0/18:2(9Z,12Z)); CL(18:0/18:2(9Z,12Z)/16:1(9Z)/16:1(9Z)); Coenzyme A; Cytidine monophosphate; Cytidine triphosphate; Dihydroxyacetone phosphate; Glycerol 3-phosphate; Hydrogen Ion; LPA(18:0/0:0); Linoleoyl-CoA; NAD; NADH; PA(18:0/18:2(9Z,12Z)); PG(18:0/18:2(9Z,12Z)); PGP(18:0/18:2(9Z,12Z)); Phosphate; Pyrophosphate; Stearoyl-CoA; Water